2702.173 (emmamglass/bacterialvaginosis_interactions): Taurine and hypotaurine metabolism
Organism: Gardnerella vaginalis
3 reactions and 2 genes.
The model file names no subsystems; reactions are grouped by the subsystem or pathway that their identifiers have in BiGG, VMH, KEGG or MetaCyc, so a group may be only a fragment of its pathway.
Identifiers like gva:HMPREF0424_0624 are KEGG genes, often of other species, which seem to stand in for this genome's matching genes.

reaction | equation | compartment | EC | gene rule | PMID
Acetyl-Coa:Phosphate Acetyltransferase | Phosphate + Acetyl-CoA ⇌ Acetylphosphate + CoA | cytosol | 2.3.1.8 | gva:HMPREF0424_0624 | -
Acetate Kinase (Ec:2.7.2.1) | ATP + Acetate ⇌ ADP + Acetylphosphate | cytosol | 2.7.2.1, 2.7.2.15 | gva:HMPREF0424_0623 | -
Cysteamine:oxygen oxidoreductase | Cysteamine + O2 ⇌ H+ + Hypotaurine | cytosol | 1.13.11.19 | - | -